# Cardiolipin Biosynthesis CL(8:0/a-13:0/15:0/i-21:0) (SMP0347549)

Organism: Homo sapiens
Category: Metabolite Pathway / Metabolic

## Description
Cardiolipin (CL) is an important component of the inner mitochondrial membrane where it constitutes about 20% of the total lipid composition. It is essential for the optimal function of numerous enzymes that are involved in mitochondrial energy metabolism (Wikipedia). Cardiolipin biosynthesis occurs mainly in the mitochondria, but there also exists an alternative synthesis route for CDP-diacylglycerol that takes place in the endoplasmic reticulum. This second route may supplement this pathway. All membrane-localized enzymes are coloured dark green in the image. First, dihydroxyacetone phosphate (or glycerone phosphate) from glycolysis is used by the cytosolic enzyme glycerol-3-phosphate dehydrogenase [NAD(+)] to synthesize sn-glycerol 3-phosphate. Second, the mitochondrial outer membrane enzyme glycerol-3-phosphate acyltransferase esterifies an acyl-group to the sn-1 position of sn-glycerol 3-phosphate to form 1-acyl-sn-glycerol 3-phosphate (lysophosphatidic acid or LPA). Third, the enzyme 1-acyl-sn-glycerol-3-phosphate acyltransferase converts LPA into phosphatidic acid (PA or 1,2-diacyl-sn-glycerol 3-phosphate) by esterifying an acyl-group to the sn-2 position of the glycerol backbone. PA is then transferred to the inner mitochondrial membrane to continue cardiolipin synthesis. Fourth, magnesium-dependent phosphatidate cytidylyltransferase catalyzes the conversion of PA into CDP-diacylglycerol. Fifth, CDP-diacylglycerol--glycerol-3-phosphate 3-phosphatidyltransferase synthesizes phosphatidylglycerophosphate (PGP). Sixth, phosphatidylglycerophosphatase and protein-tyrosine phosphatase dephosphorylates PGP to form phosphatidylglycerol (PG). Last, cardiolipin synthase catalyzes the synthesis of cardiolipin by transferring a phosphatidyl group from a second CDP-diacylglycerol to PG. It requires a divalent metal cation cofactor.

## Reactions among these elements
1. Dihydroxyacetone phosphate + NADH => Glycerol 3-phosphate + NAD; catalyst: Glycerol-3-phosphate dehydrogenase [NAD(+)], cytoplasmic (GPD1)
2. Octanoyl-CoA + Glycerol 3-phosphate => Coenzyme A + LysoPA(8:0/0:0); catalyst: Glycerol-3-phosphate acyltransferase (GPAM)
3. LysoPA(8:0/0:0) + Anteisotridecanoyl-CoA => Coenzyme A + PA(8:0/a-13:0); catalyst: 1-Acyl-sn-glycerol-3-phosphate acyltransferase epsilon

## Proteins
Glycerol-3-phosphate dehydrogenase [NAD(+)], cytoplasmic (GPD1, P21695); 1-Acyl-sn-glycerol-3-phosphate acyltransferase epsilon (AGPAT5, Q9NUQ2); Phosphatidate cytidylyltransferase 2 (CDS2, O95674); CDP-diacylglycerol--glycerol-3-phosphate 3-phosphatidyltransferase, mitochondrial (PGS1, Q32NB8); Phosphatidylglycerophosphatase and protein-tyrosine phosphatase 1 (PTPMT1, Q8WUK0); Cardiolipin synthase (CRLS1, Q9UJA2); Glycerol-3-phosphate acyltransferase

## Genes in the diagram
GPAM

## Metabolites
Anteisotridecanoyl-CoA; Coenzyme A; Cytidine monophosphate; Cytidine triphosphate; Dihydroxyacetone phosphate; Glycerol 3-phosphate; Hydrogen Ion; LysoPA(8:0/0:0); NAD; NADH; Octanoyl-CoA; PA(8:0/a-13:0); PG(16:0/16:0); Phosphate; Pyrophosphate; Water

## References
PMID 16678169, PMID 21173190, PMID 22409430, PMID 16460752, PMID 24549054, PMID 7772607, PMID 14702039, PMID 17974005